One subsystem of Pseudomonas_aeruginosa_PAO1_SEED_model (liaochen1988/Source_code_for_Pseudomonas_Metabolomics_Paper), a genome-scale metabolic model of Pseudomonas aeruginosa PAO1: 105 reactions and 134 genes.
The model file names no subsystems; reactions are grouped by the subsystem or pathway that their identifiers have in BiGG, VMH, KEGG or MetaCyc, so a group may be only a fragment of its pathway.

1. Transport of dicarboxylates extracellular, EC 2.A.56.-.-
   H+ [extracellular_0] + Fumarate [extracellular_0] <-> H+ [cytosol_0] + Fumarate [cytosol_0]
   Genes: (fig|287.6655.peg.5441 or fig|287.6655.peg.935) or fig|287.6655.peg.129

2. Urea transport via facilitate diffusion
   Urea [extracellular_0] <-> Urea [cytosol_0]
   Genes: fig|287.6655.peg.1574 or fig|287.6655.peg.3561

3. hydrogenase (ubiquinone-8: 2 protons), EC 1.18.99.1
   2 H+ [cytosol_0] + H2 [cytosol_0] + Ubiquinone-8 [cytosol_0] -> 2 H+ [extracellular_0] + Ubiquinol-8 [cytosol_0]
   Genes: unknown genes and fig|287.6655.peg.4155 and unknown genes

4. Transport of succinate extracellular, EC 2.A.56.-.-
   Succinate [extracellular_0] + H+ [extracellular_0] <-> Succinate [cytosol_0] + H+ [cytosol_0]
   Genes: (fig|287.6655.peg.5441 or fig|287.6655.peg.935) or fig|287.6655.peg.129

5. L-methionine R-oxide transport via ABC system
   H2O [cytosol_0] + ATP [cytosol_0] + L-methionine R-oxide [extracellular_0] -> ADP [cytosol_0] + Phosphate [cytosol_0] + H+ [cytosol_0] + L-methionine R-oxide [cytosol_0]
   Genes: unknown gene and (fig|287.6655.peg.5791 or fig|287.6655.peg.2490) and (fig|287.6655.peg.4157 or fig|287.6655.peg.5792 or fig|287.6655.peg.2488)

6. Lead (Pb+2) ABC transporter
   H2O [cytosol_0] + ATP [cytosol_0] + Pb [cytosol_0] -> ADP [cytosol_0] + Phosphate [cytosol_0] + H+ [cytosol_0] + Pb [extracellular_0]
   Genes: fig|287.6655.peg.4144 or fig|287.6655.peg.3901

7. glycine transport in/out via proton symport, EC 2.A.3.1.-
   Glycine [extracellular_0] + H+ [extracellular_0] <-> Glycine [cytosol_0] + H+ [cytosol_0]
   Genes: fig|287.6655.peg.234

8. phosphate ABC transporter permease protein
   PPi [cytosol_0] + H+ [cytosol_0] -> PPi [extracellular_0] + H+ [extracellular_0]
   Genes: fig|287.6655.peg.5482 or (fig|287.6655.peg.4527 or fig|287.6655.peg.477)

9. salicin transport via PEP:Pyr PTS
   Phosphoenolpyruvate [cytosol_0] + Salicin [extracellular_0] <-> Pyruvate [cytosol_0] + Salicin-6P [cytosol_0]
   Genes: unknown genes and (fig|287.6655.peg.3770 or fig|287.6655.peg.3973) and unknown gene

10. D-glucosamine transport via PEP:Pyr PTS
   Phosphoenolpyruvate [cytosol_0] + GLUM [extracellular_0] <-> Pyruvate [cytosol_0] + D-Glucosamine phosphate [cytosol_0]
   Genes: unknown gene and (fig|287.6655.peg.3973 or fig|287.6655.peg.3770)

11. D-fructose transport via PEP:Pyr PTS
   Phosphoenolpyruvate [cytosol_0] + D-Fructose [extracellular_0] <-> Pyruvate [cytosol_0] + D-fructose-1-phosphate [cytosol_0]
   Genes: (fig|287.6655.peg.3973 or fig|287.6655.peg.3770) and fig|287.6655.peg.3768 and fig|287.6655.peg.3768 and unknown gene and fig|287.6655.peg.3770

12. mannitol transport via PEP:Pyr PTS
   Phosphoenolpyruvate [cytosol_0] + D-Mannitol [extracellular_0] <-> Pyruvate [cytosol_0] + D-mannitol-1-phosphate [cytosol_0]
   Genes: unknown genes and (fig|287.6655.peg.3973 or fig|287.6655.peg.3770)

13. maltose transport via PEP:Pyr PTS
   Phosphoenolpyruvate [cytosol_0] + Maltose [extracellular_0] <-> Pyruvate [cytosol_0] + maltose-6-phosphate [cytosol_0]
   Genes: unknown genes and (fig|287.6655.peg.3973 or fig|287.6655.peg.3770) and unknown gene

14. sucrose transport via PEP:Pyr PTS
   Phosphoenolpyruvate [cytosol_0] + Sucrose [extracellular_0] <-> Pyruvate [cytosol_0] + 6-Phosphosucrose [cytosol_0]
   Genes: unknown genes and (fig|287.6655.peg.3973 or fig|287.6655.peg.3770) and unknown gene

15. Galactitol transport via PEP:Pyr PTS
   Phosphoenolpyruvate [cytosol_0] + Dulcose [extracellular_0] <-> Pyruvate [cytosol_0] + Galactitol 1-phosphate [cytosol_0]
   Genes: (fig|287.6655.peg.3770 or fig|287.6655.peg.3973) and unknown genes

16. N-Acetyl-D-glucosamine transport via PEP:Pyr PTS
   Phosphoenolpyruvate [cytosol_0] + N-Acetyl-D-glucosamine [extracellular_0] <-> Pyruvate [cytosol_0] + N-Acetyl-D-glucosamine 6-phosphate [cytosol_0]
   Genes: fig|287.6655.peg.3974 and (fig|287.6655.peg.3973 or fig|287.6655.peg.3770) and fig|287.6655.peg.3974 and unknown gene

17. arbutin transport via PEP:Pyr PTS
   Phosphoenolpyruvate [cytosol_0] + Ursin [extracellular_0] <-> Pyruvate [cytosol_0] + Arbutin-6P [cytosol_0]
   Genes: (fig|287.6655.peg.3973 or fig|287.6655.peg.3770) and unknown genes

18. D-sorbitol transport via PEP:Pyr PTS
   Phosphoenolpyruvate [cytosol_0] + Sorbitol [extracellular_0] <-> Pyruvate [cytosol_0] + Sorbitol 6-phosphate [cytosol_0]
   Genes: unknown genes and (fig|287.6655.peg.3973 or fig|287.6655.peg.3770) and unknown genes

19. D-mannose transport via PEP:Pyr PTS
   Phosphoenolpyruvate [cytosol_0] + D-Mannose [extracellular_0] <-> Pyruvate [cytosol_0] + D-mannose-6-phosphate [cytosol_0]
   Genes: (fig|287.6655.peg.3973 or fig|287.6655.peg.3770) and unknown genes

20. D glucose transport via PEP Pyr PTS
   D-Glucose [extracellular_0] + Phosphoenolpyruvate [cytosol_0] <-> Pyruvate [cytosol_0] + D-glucose-6-phosphate [cytosol_0]
   Genes: unknown genes and (fig|287.6655.peg.3770 or fig|287.6655.peg.3973)

21. trehalose transport via PEP:Pyr PTS
   Phosphoenolpyruvate [cytosol_0] + TRHL [extracellular_0] <-> Pyruvate [cytosol_0] + Trehalose 6-phosphate [cytosol_0]
   Genes: unknown genes and (fig|287.6655.peg.3973 or fig|287.6655.peg.3770)

22. Cadmium translocating P type ATPase, EC 3.6.3.3, 3.6.3.46, 3.A.3.-.-
   H2O [cytosol_0] + ATP [cytosol_0] + Cd2+ [cytosol_0] -> ADP [cytosol_0] + Phosphate [cytosol_0] + H+ [cytosol_0] + Cd2+ [extracellular_0]
   Genes: fig|287.6655.peg.3901 or fig|287.6655.peg.4144

23. Cob(1)alamin transport via ABC system, EC 3.6.3.33
   H2O [cytosol_0] + ATP [cytosol_0] + Cbl [extracellular_0] -> ADP [cytosol_0] + Phosphate [cytosol_0] + H+ [cytosol_0] + Cbl [cytosol_0]
   Genes: (fig|287.6655.peg.460 or fig|287.6655.peg.1341) and unknown genes

24. H2Ot5
   H2O [cytosol_0] -> H2O [extracellular_0]
   Genes: unknown gene

25. Naglutamate symport
   L-Glutamate [extracellular_0] + Na+ [extracellular_0] <-> L-Glutamate [cytosol_0] + Na+ [cytosol_0]
   Genes: fig|287.6655.peg.3362

26. Glucose dehydrogenase (ubiquinone-8 as acceptor)
   H2O [cytosol_0] + D-Glucose [cytosol_0] + Ubiquinone-8 [extracellular_0] -> H+ [cytosol_0] + GLCN [cytosol_0] + Ubiquinol-8 [extracellular_0]
   Genes: fig|287.6655.peg.1171 or fig|287.6655.peg.2426

27. glycerol-3-phosphate transport in via proton symport
   H+ [extracellular_0] + Glycerol-3-phosphate [extracellular_0] <-> H+ [cytosol_0] + Glycerol-3-phosphate [cytosol_0]
   Genes: fig|287.6655.peg.1652 or fig|287.6655.peg.5511

28. NAD(P) transhydrogenase, EC 1.6.1.1
   NADH [cytosol_0] + NADP [cytosol_0] + 2 H+ [extracellular_0] <-> NAD [cytosol_0] + NADPH [cytosol_0] + 2 H+ [cytosol_0]
   Genes: (fig|287.6655.peg.208 and unknown gene) or fig|287.6655.peg.3174

29. transport of (r)-3-hydroxybutanoate [extraorganism-cytosol](passive)
   (R)-3-Hydroxybutanoate [extracellular_0] <-> (R)-3-Hydroxybutanoate [cytosol_0]
   Genes: fig|287.6655.peg.2118

30. Ammonia transport via diffusion
   NH3 [extracellular_0] <-> NH3 [cytosol_0]
   Genes: fig|287.6655.peg.5567 or fig|287.6655.peg.3223

31. arginine/ornithine antiporter
   L-Arginine [extracellular_0] + Ornithine [cytosol_0] <-> L-Arginine [cytosol_0] + Ornithine [extracellular_0]
   Genes: fig|287.6655.peg.5444

32. ARGt2
   L-Arginine [extracellular_0] + H+ [extracellular_0] <-> L-Arginine [cytosol_0] + H+ [cytosol_0]
   Genes: fig|287.6655.peg.5248

33. hexanesulfonate transport via ABC system
   H2O [cytosol_0] + ATP [cytosol_0] + hexanesulfonate [extracellular_0] -> ADP [cytosol_0] + Phosphate [cytosol_0] + H+ [cytosol_0] + hexanesulfonate [cytosol_0]
   Genes: (fig|287.6655.peg.2746 or fig|287.6655.peg.2749 or fig|287.6655.peg.2745 or fig|287.6655.peg.195) and unknown gene and (fig|287.6655.peg.3650 or fig|287.6655.peg.194)

34. transport of malonate [extraorganism-cytosol](secondary symport)
   Malonate [extracellular_0] + Na+ [extracellular_0] <-> Malonate [cytosol_0] + Na+ [cytosol_0]
   Genes: fig|287.6655.peg.229 and fig|287.6655.peg.228

35. NMN permease
   Nicotinamide ribonucleotide [extracellular_0] <-> Nicotinamide ribonucleotide [cytosol_0]
   Genes: fig|287.6655.peg.2070

36. Proline specific permease
   H+ [extracellular_0] + GABA [extracellular_0] <-> H+ [cytosol_0] + GABA [cytosol_0]
   Genes: fig|287.6655.peg.139

37. nonpolar amino acid transporting ATPase, EC 3.6.3.22
   H2O [cytosol_0] + ATP [cytosol_0] + L-Methionine [extracellular_0] -> ADP [cytosol_0] + Phosphate [cytosol_0] + L-Methionine [cytosol_0] + H+ [cytosol_0]
   Genes: (fig|287.6655.peg.4157 or fig|287.6655.peg.5792 or fig|287.6655.peg.2488) and (fig|287.6655.peg.2490 or fig|287.6655.peg.5791) and unknown gene

38. cytochrome oxidase bo3 (ubiquinol-8: 2.5 protons)
   0.5 O2 [cytosol_0] + 2.5 H+ [cytosol_0] + Ubiquinol-8 [cytosol_0] -> H2O [cytosol_0] + 2.5 H+ [extracellular_0] + Ubiquinone-8 [cytosol_0]
   Genes: fig|287.6655.peg.1389 or fig|287.6655.peg.1391 or fig|287.6655.peg.1392 or fig|287.6655.peg.1390 or (fig|287.6655.peg.4155 and fig|287.6655.peg.4154) or unknown genes and fig|287.6655.peg.1667 and unknown genes and fig|287.6655.peg.4671 and unknown genes

39. zinc transport via ABC system, EC 3.A.1.15.-, 7.2.2.s
   H2O [cytosol_0] + ATP [cytosol_0] + Zn2+ [extracellular_0] -> ADP [cytosol_0] + Phosphate [cytosol_0] + Zn2+ [cytosol_0] + H+ [cytosol_0]
   Genes: unknown gene and fig|287.6655.peg.5787 and unknown gene

40. Hexadecanoate transport via proton symport
   H+ [extracellular_0] + Palmitate [extracellular_0] <-> H+ [cytosol_0] + Palmitate [cytosol_0]
   Genes: fig|287.6655.peg.1358 or fig|287.6655.peg.1856 or fig|287.6655.peg.4834

41. ATP phosphohydrolase polar amino acid importing, EC 3.6.3.21
   H2O [cytosol_0] + ATP [cytosol_0] + L-Histidine [extracellular_0] -> ADP [cytosol_0] + Phosphate [cytosol_0] + H+ [cytosol_0] + L-Histidine [cytosol_0]
   Genes: fig|287.6655.peg.3101 or fig|287.6655.peg.3103 or fig|287.6655.peg.3102

42. ethanesulfonate transport via ABC system
   H2O [cytosol_0] + ATP [cytosol_0] + ethanesulfonate [extracellular_0] -> ADP [cytosol_0] + Phosphate [cytosol_0] + H+ [cytosol_0] + ethanesulfonate [cytosol_0]
   Genes: (fig|287.6655.peg.2746 or fig|287.6655.peg.2749 or fig|287.6655.peg.2745 or fig|287.6655.peg.195) and (fig|287.6655.peg.194 or fig|287.6655.peg.3650) and unknown gene

43. ATP phosphohydrolase taurine importing, EC 3.6.3.36, 3.A.1.17.-
   H2O [cytosol_0] + ATP [cytosol_0] + Taurine [extracellular_0] -> ADP [cytosol_0] + Phosphate [cytosol_0] + H+ [cytosol_0] + Taurine [cytosol_0]
   Genes: (fig|287.6655.peg.2745 or fig|287.6655.peg.195 or fig|287.6655.peg.2746 or fig|287.6655.peg.2749) and (fig|287.6655.peg.194 or fig|287.6655.peg.3650) and unknown gene

44. D serine transport via proton symport, EC 2.A.3.1.-
   H+ [extracellular_0] + D-Serine [extracellular_0] <-> H+ [cytosol_0] + D-Serine [cytosol_0]
   Genes: fig|287.6655.peg.234

45. spermidine transport via ABC system, EC 3.6.3.31
   H2O [cytosol_0] + ATP [cytosol_0] + Spermidine [extracellular_0] -> ADP [cytosol_0] + Phosphate [cytosol_0] + H+ [cytosol_0] + Spermidine [cytosol_0]
   Genes: fig|287.6655.peg.321 and unknown gene and fig|287.6655.peg.319 and unknown genes and fig|287.6655.peg.320

46. SERt2, EC 2.A.42.-.-
   L-Serine [extracellular_0] + H+ [extracellular_0] <-> L-Serine [cytosol_0] + H+ [cytosol_0]
   Genes: fig|287.6655.peg.234

47. D methionine transport via ABC system, EC 7.4.2.j
   H2O [cytosol_0] + ATP [cytosol_0] + D-Methionine [extracellular_0] -> ADP [cytosol_0] + Phosphate [cytosol_0] + H+ [cytosol_0] + D-Methionine [cytosol_0]
   Genes: unknown gene and (fig|287.6655.peg.5791 or fig|287.6655.peg.2490) and (fig|287.6655.peg.2488 or fig|287.6655.peg.5792 or fig|287.6655.peg.4157)

48. formate dehydrogenase (quinone-8: 2 protons), EC 1.2.2.1
   Formate [cytosol_0] + 3 H+ [cytosol_0] + Ubiquinone-8 [cytosol_0] -> CO2 [cytosol_0] + 2 H+ [extracellular_0] + Ubiquinol-8 [cytosol_0]
   Genes: unknown genes and fig|287.6655.peg.5069 and unknown gene and fig|287.6655.peg.5070 and unknown gene and fig|287.6655.peg.5071

49. L-alanine transport in via proton symport
   L-Alanine [extracellular_0] + H+ [extracellular_0] <-> L-Alanine [cytosol_0] + H+ [cytosol_0]
   Genes: fig|287.6655.peg.2387

50. putrescine transport via ABC system, EC 3.6.3.31
   H2O [cytosol_0] + ATP [cytosol_0] + Putrescine [extracellular_0] -> ADP [cytosol_0] + Phosphate [cytosol_0] + H+ [cytosol_0] + Putrescine [cytosol_0]
   Genes: unknown gene and fig|287.6655.peg.319 and fig|287.6655.peg.321 and unknown gene and fig|287.6655.peg.320 and unknown genes

51. Xanthine ion-coupled transport, EC 2.A.40.-.-
   H+ [extracellular_0] + XAN [extracellular_0] <-> H+ [cytosol_0] + XAN [cytosol_0]
   Genes: fig|287.6655.peg.175

52. NADH dehydrogenase (ubiquinone-8 & 3.5 protons), EC 1.6.5.3
   NADH [cytosol_0] + 4.5 H+ [cytosol_0] + Ubiquinone-8 [cytosol_0] <-> NAD [cytosol_0] + 3.5 H+ [extracellular_0] + Ubiquinol-8 [cytosol_0]
   Genes: fig|287.6655.peg.2789 and fig|287.6655.peg.2800 and fig|287.6655.peg.2794 and (fig|287.6655.peg.2791 or fig|287.6655.peg.2792) and fig|287.6655.peg.2795 and fig|287.6655.peg.2797 and fig|287.6655.peg.2789 and fig|287.6655.peg.2796 and fig|287.6655.peg.2799 and fig|287.6655.peg.2788 and fig|287.6655.peg.2798 and fig|287.6655.peg.2790 and fig|287.6655.peg.2793 and (fig|287.6655.peg.2787 or fig|287.6655.peg.1989)

53. allantoin transport in via proton symport
   H+ [extracellular_0] + Allantoin [extracellular_0] <-> H+ [cytosol_0] + Allantoin [cytosol_0]
   Genes: fig|287.6655.peg.2192 or fig|287.6655.peg.470

54. D alanine transport via proton symport, EC 2.A.3.1.-
   H+ [extracellular_0] + D-Alanine [extracellular_0] <-> H+ [cytosol_0] + D-Alanine [cytosol_0]
   Genes: fig|287.6655.peg.234 or fig|287.6655.peg.2387 or (fig|287.6655.peg.234 and unknown gene)

55. cytosine transport in via proton symport
   H+ [extracellular_0] + Cytosine [extracellular_0] <-> H+ [cytosol_0] + Cytosine [cytosol_0]
   Genes: (fig|287.6655.peg.464 and unknown gene) or (fig|287.6655.peg.2192 or fig|287.6655.peg.470)

56. K importing ATPase, EC 3.6.3.10, 3.6.3.12, 7.2.2.d
   H2O [cytosol_0] + ATP [cytosol_0] + K+ [extracellular_0] -> ADP [cytosol_0] + Phosphate [cytosol_0] + H+ [cytosol_0] + K+ [cytosol_0]
   Genes: fig|287.6655.peg.1720 or fig|287.6655.peg.1719 or fig|287.6655.peg.1721

57. Thiamine transporter
   H+ [extracellular_0] + Thiamin [extracellular_0] <-> H+ [cytosol_0] + Thiamin [cytosol_0]
   Genes: fig|287.6655.peg.2192 or fig|287.6655.peg.470

58. L-lactate reversible transport via proton symport
   H+ [extracellular_0] + L-Lactate [extracellular_0] <-> H+ [cytosol_0] + L-Lactate [cytosol_0]
   Genes: fig|287.6655.peg.5027

59. Isethionate transport via ABC system
   H2O [cytosol_0] + ATP [cytosol_0] + Isethionate [extracellular_0] -> ADP [cytosol_0] + Phosphate [cytosol_0] + H+ [cytosol_0] + Isethionate [cytosol_0]
   Genes: (fig|287.6655.peg.194 or fig|287.6655.peg.3650) and unknown gene and (fig|287.6655.peg.195 or fig|287.6655.peg.2745 or fig|287.6655.peg.2746 or fig|287.6655.peg.2749)

60. butanesulfonate transport via ABC system
   H2O [cytosol_0] + ATP [cytosol_0] + butanesulfonate [extracellular_0] -> ADP [cytosol_0] + Phosphate [cytosol_0] + H+ [cytosol_0] + butanesulfonate [cytosol_0]
   Genes: (fig|287.6655.peg.194 or fig|287.6655.peg.3650) and unknown gene and (fig|287.6655.peg.195 or fig|287.6655.peg.2745 or fig|287.6655.peg.2746 or fig|287.6655.peg.2749)

61. Inorganic phosphate transporter, EC 2.A.20.-.-
   Phosphate [cytosol_0] + H+ [cytosol_0] -> Phosphate [extracellular_0] + H+ [extracellular_0]
   Genes: fig|287.6655.peg.5482 or (fig|287.6655.peg.4527 or fig|287.6655.peg.477)

62. L-tryptophan transport in via proton symport, EC 2.A.3.1.-
   L-Tryptophan [extracellular_0] + H+ [extracellular_0] <-> L-Tryptophan [cytosol_0] + H+ [cytosol_0]
   Genes: fig|287.6655.peg.5717 or (fig|287.6655.peg.3183 or fig|287.6655.peg.916)

63. sulfate transporting ATPase, EC 3.6.3.25
   H2O [cytosol_0] + ATP [cytosol_0] + Sulfate [extracellular_0] -> ADP [cytosol_0] + Phosphate [cytosol_0] + Sulfate [cytosol_0] + H+ [cytosol_0]
   Genes: fig|287.6655.peg.297 and fig|287.6655.peg.299 and fig|287.6655.peg.300 and fig|287.6655.peg.298

64. sulfate transport in via proton symport, EC 2.A.53.-.-
   Sulfate [extracellular_0] + H+ [extracellular_0] <-> Sulfate [cytosol_0] + H+ [cytosol_0]
   Genes: fig|287.6655.peg.2710 or fig|287.6655.peg.29

65. ATP phosphohydrolase ferric ion transporting, EC 3.6.3.30, 7.2.2.e
   H2O [cytosol_0] + ATP [cytosol_0] + fe3 [extracellular_0] -> ADP [cytosol_0] + Phosphate [cytosol_0] + H+ [cytosol_0] + fe3 [cytosol_0]
   Genes: unknown gene

66. Proton sodium antiport
   H+ [cytosol_0] + Na+ [extracellular_0] <-> H+ [extracellular_0] + Na+ [cytosol_0]
   Genes: fig|287.6655.peg.3951 or fig|287.6655.peg.3871 or (unknown gene and fig|287.6655.peg.3871)

67. Nitrate reductase (Menaquinol-8)
   2 H+ [cytosol_0] + Nitrate [cytosol_0] + Menaquinol 8 [cytosol_0] <-> H2O [cytosol_0] + 2 H+ [extracellular_0] + Nitrite [cytosol_0] + Menaquinone 8 [cytosol_0]
   Genes: fig|287.6655.peg.1874 or (fig|287.6655.peg.4093 and fig|287.6655.peg.4095 and fig|287.6655.peg.4094 and fig|287.6655.peg.4096)

68. Tetradecanoate transport via proton symport
   H+ [extracellular_0] + Myristic acid [extracellular_0] <-> H+ [cytosol_0] + Myristic acid [cytosol_0]
   Genes: fig|287.6655.peg.1358 or fig|287.6655.peg.1856 or fig|287.6655.peg.4834

69. manganese transport in via proton symport, EC 2.A.55.-.-
   Mn2+ [extracellular_0] + H+ [extracellular_0] -> Mn2+ [cytosol_0] + H+ [cytosol_0]
   Genes: fig|287.6655.peg.4572 or fig|287.6655.peg.858

70. cobalt transport in/out via permease (no H+)
   Co2+ [cytosol_0] <-> Co2+ [extracellular_0]
   Genes: fig|287.6655.peg.1866 or fig|287.6655.peg.5546 or fig|287.6655.peg.1978

71. Nitrate reductase (Ubiquinol-8), EC 1.7.99.4
   2 H+ [cytosol_0] + Nitrate [cytosol_0] + Ubiquinol-8 [cytosol_0] -> H2O [cytosol_0] + 2 H+ [extracellular_0] + Nitrite [cytosol_0] + Ubiquinone-8 [cytosol_0]
   Genes: (fig|287.6655.peg.4096 and fig|287.6655.peg.4095 and fig|287.6655.peg.4094 and fig|287.6655.peg.4093) or (fig|287.6655.peg.1238 and unknown genes and fig|287.6655.peg.1239)

72. L-methionine S-oxide transport via ABC system
   H2O [cytosol_0] + ATP [cytosol_0] + L-Methionine S-oxide [extracellular_0] -> ADP [cytosol_0] + Phosphate [cytosol_0] + H+ [cytosol_0] + L-Methionine S-oxide [cytosol_0]
   Genes: (fig|287.6655.peg.4157 or fig|287.6655.peg.5792 or fig|287.6655.peg.2488) and unknown gene and (fig|287.6655.peg.2490 or fig|287.6655.peg.5791)

73. Mercury (Hg+2) ABC transporter
   H2O [cytosol_0] + ATP [cytosol_0] + Hg2+ [cytosol_0] -> ADP [cytosol_0] + Phosphate [cytosol_0] + H+ [cytosol_0] + Hg2+ [extracellular_0]
   Genes: fig|287.6655.peg.3901 or fig|287.6655.peg.4144

74. ethanolamine transport in/out via proton symport, EC 2.A.3.5.-
   H+ [extracellular_0] + Aminoethanol [extracellular_0] <-> H+ [cytosol_0] + Aminoethanol [cytosol_0]
   Genes: fig|287.6655.peg.4252

75. cysteate transport via ABC system
   H2O [cytosol_0] + ATP [cytosol_0] + L-Cysteate [extracellular_0] -> ADP [cytosol_0] + Phosphate [cytosol_0] + H+ [cytosol_0] + L-Cysteate [cytosol_0]
   Genes: unknown gene and (fig|287.6655.peg.3650 or fig|287.6655.peg.194) and (fig|287.6655.peg.195 or fig|287.6655.peg.2745 or fig|287.6655.peg.2746 or fig|287.6655.peg.2749)

76. phosphate transport inout via three Na symporter, EC 2.A.58.-.-
   Phosphate [extracellular_0] + 3 Na+ [extracellular_0] <-> Phosphate [cytosol_0] + 3 Na+ [cytosol_0]
   Genes: fig|287.6655.peg.5760 or fig|287.6655.peg.5082

77. MOPS transport via ABC system
   H2O [cytosol_0] + ATP [cytosol_0] + MOPS [extracellular_0] -> ADP [cytosol_0] + Phosphate [cytosol_0] + H+ [cytosol_0] + MOPS [cytosol_0]
   Genes: (fig|287.6655.peg.2745 or fig|287.6655.peg.195 or fig|287.6655.peg.2746 or fig|287.6655.peg.2749) and unknown gene and (fig|287.6655.peg.194 or fig|287.6655.peg.3650)

78. cytochrome oxidase bd (menaquinol-8: 2 protons)
   0.5 O2 [cytosol_0] + 2 H+ [cytosol_0] + Menaquinol 8 [cytosol_0] -> H2O [cytosol_0] + 2 H+ [extracellular_0] + Menaquinone 8 [cytosol_0]
   Genes: fig|287.6655.peg.1389 or fig|287.6655.peg.4155 or fig|287.6655.peg.4671 or fig|287.6655.peg.1391 or fig|287.6655.peg.4154 or fig|287.6655.peg.1667 or fig|287.6655.peg.1392 or fig|287.6655.peg.1390

79. Hypoxanthine ion-coupled transport
   H+ [extracellular_0] + HYXN [extracellular_0] <-> H+ [cytosol_0] + HYXN [cytosol_0]
   Genes: fig|287.6655.peg.4975 or fig|287.6655.peg.1598

80. sulfoacetate transport via ABC system
   H2O [cytosol_0] + ATP [cytosol_0] + Sulfoacetate [extracellular_0] -> ADP [cytosol_0] + Phosphate [cytosol_0] + H+ [cytosol_0] + Sulfoacetate [cytosol_0]
   Genes: (fig|287.6655.peg.194 or fig|287.6655.peg.3650) and unknown gene and (fig|287.6655.peg.2746 or fig|287.6655.peg.2749 or fig|287.6655.peg.2745 or fig|287.6655.peg.195)

81. cytochrome-c oxidase (H+/e- = 2), EC 1.9.3.1
   0.5 O2 [cytosol_0] + 6 H+ [cytosol_0] + 2 Cytochrome c2+ [cytosol_0] <-> H2O [cytosol_0] + 4 H+ [extracellular_0] + 2 Cytochrome c3+ [cytosol_0]
   Genes: unknown gene and fig|287.6655.peg.118 and fig|287.6655.peg.116 and fig|287.6655.peg.115

82. thiosulfate transport via ABC system, EC 3.6.3.25, 7.3.2.d
   H2O [cytosol_0] + ATP [cytosol_0] + H2S2O3 [extracellular_0] -> ADP [cytosol_0] + Phosphate [cytosol_0] + H+ [cytosol_0] + H2S2O3 [cytosol_0]
   Genes: fig|287.6655.peg.300 or fig|287.6655.peg.297

83. TYRt6, EC 2.A.3.1.-
   H+ [extracellular_0] + L-Tyrosine [extracellular_0] <-> H+ [cytosol_0] + L-Tyrosine [cytosol_0]
   Genes: fig|287.6655.peg.916 or fig|287.6655.peg.3183

84. O2 transport via diffusion
   O2 [extracellular_0] <-> O2 [cytosol_0]
   Genes: unknown gene

85. choline transport via proton symport
   H+ [extracellular_0] + Choline [extracellular_0] <-> H+ [cytosol_0] + Choline [cytosol_0]
   Genes: fig|287.6655.peg.5656 or fig|287.6655.peg.4159

86. methanesulfonate transport via ABC system
   H2O [cytosol_0] + ATP [cytosol_0] + methanesulfonate [extracellular_0] -> ADP [cytosol_0] + Phosphate [cytosol_0] + H+ [cytosol_0] + methanesulfonate [cytosol_0]
   Genes: (fig|287.6655.peg.195 or fig|287.6655.peg.2745 or fig|287.6655.peg.2749 or fig|287.6655.peg.2746) and unknown gene and (fig|287.6655.peg.3650 or fig|287.6655.peg.194)

87. Uracil permease, EC 2.A.40.-.-
   H+ [extracellular_0] + Uracil [extracellular_0] <-> H+ [cytosol_0] + Uracil [cytosol_0]
   Genes: (fig|287.6655.peg.2192 or fig|287.6655.peg.470) or fig|287.6655.peg.4900

88. Octadecanoate transport via proton symport
   H+ [extracellular_0] + ocdca [extracellular_0] <-> H+ [cytosol_0] + ocdca [cytosol_0]
   Genes: fig|287.6655.peg.1358 or fig|287.6655.peg.1856 or fig|287.6655.peg.4834

89. Potassium uptake, EC 1.A.1.-.-
   K+ [extracellular_0] <-> K+ [cytosol_0]
   Genes: fig|287.6655.peg.5393 or fig|287.6655.peg.1482

90. PHEt6, EC 2.A.3.1.-
   L-Phenylalanine [extracellular_0] + H+ [extracellular_0] <-> L-Phenylalanine [cytosol_0] + H+ [cytosol_0]
   Genes: (fig|287.6655.peg.3183 or fig|287.6655.peg.916) and unknown gene

91. Maltose permease MAL31, EC 2.A.56.-.-
   H+ [extracellular_0] + L-Malate [extracellular_0] <-> H+ [cytosol_0] + L-Malate [cytosol_0]
   Genes: fig|287.6655.peg.129

92. CO2 transporter via diffusion
   CO2 [extracellular_0] <-> CO2 [cytosol_0]
   Genes: unknown gene

93. chlorideion transport out via diffusion
   Cl- [extracellular_0] -> Cl- [cytosol_0]
   Genes: unknown gene

94. calcium transport in/out via proton antiporter, EC 2.A.19.-.-
   H+ [cytosol_0] + Ca2+ [extracellular_0] -> H+ [extracellular_0] + Ca2+ [cytosol_0]
   Genes: unknown gene

95. transport of 4-hydroxybenzyl alcohol [extraorganism-cytosol](passive)
   4-Hydroxy-benzylalcohol [cytosol_0] -> 4-Hydroxy-benzylalcohol [extracellular_0]
   Genes: unknown gene

96. NaProline L symporter
   L-Proline [extracellular_0] + Na+ [extracellular_0] <-> L-Proline [cytosol_0] + Na+ [cytosol_0]
   Genes: fig|287.6655.peg.830

97. EX_pro_L_e
   L-Proline [cytosol_0] <-> L-Proline [extracellular_0]
   Genes: fig|287.6655.peg.5651

98. L-proline transport in via proton symport
   H+ [extracellular_0] + L-Proline [extracellular_0] <-> H+ [cytosol_0] + L-Proline [cytosol_0]
   Genes: fig|287.6655.peg.5651

99. Lysine/Cadaverine antiporter
   L-Lysine [extracellular_0] + H+ [extracellular_0] + Cadaverine [cytosol_0] <-> L-Lysine [cytosol_0] + H+ [cytosol_0] + Cadaverine [extracellular_0]
   Genes: fig|287.6655.peg.1917

100. L-lysine reversible transport via proton symport
   L-Lysine [extracellular_0] + H+ [extracellular_0] <-> L-Lysine [cytosol_0] + H+ [cytosol_0]
   Genes: fig|287.6655.peg.4878

101. L lysine transport out via proton antiport reversible
   L-Lysine [cytosol_0] + H+ [extracellular_0] <-> L-Lysine [extracellular_0] + H+ [cytosol_0]
   Genes: fig|287.6655.peg.2864 or fig|287.6655.peg.3876 or fig|287.6655.peg.3093 or fig|287.6655.peg.4379

102. Copper transport via ABC system
   H2O [cytosol_0] + ATP [cytosol_0] + Cu2+ [extracellular_0] -> ADP [cytosol_0] + Phosphate [cytosol_0] + Cu2+ [cytosol_0] + H+ [cytosol_0]
   Genes: fig|287.6655.peg.3901 or fig|287.6655.peg.1628 or fig|287.6655.peg.4144

103. Copper transporting ATPase, EC 3.6.3.-, 3.6.3.4, 3.A.3.-.-
   H2O [cytosol_0] + ATP [cytosol_0] + Cu2+ [cytosol_0] -> ADP [cytosol_0] + Phosphate [cytosol_0] + Cu2+ [extracellular_0] + H+ [cytosol_0]
   Genes: fig|287.6655.peg.3901 or fig|287.6655.peg.1628 or fig|287.6655.peg.4144

104. Mg2 importing ATPase, EC 3.6.3.2, 7.2.2.m
   H2O [cytosol_0] + ATP [cytosol_0] + Mg [extracellular_0] -> ADP [cytosol_0] + Phosphate [cytosol_0] + H+ [cytosol_0] + Mg [cytosol_0]
   Genes: unknown gene

105. magnesium transport in/out via permease (no H+), EC 1.A.35.-.-
   Mg [cytosol_0] <-> Mg [extracellular_0]
   Genes: fig|287.6655.peg.1866 or fig|287.6655.peg.5546 or fig|287.6655.peg.1978

Genes: fig|287.6655.peg.5441, fig|287.6655.peg.935, fig|287.6655.peg.129, fig|287.6655.peg.1574, fig|287.6655.peg.3561, fig|287.6655.peg.4155, fig|287.6655.peg.5791, fig|287.6655.peg.2490, fig|287.6655.peg.4157, fig|287.6655.peg.5792, fig|287.6655.peg.2488, fig|287.6655.peg.4144, fig|287.6655.peg.3901, fig|287.6655.peg.234, fig|287.6655.peg.5482, fig|287.6655.peg.4527, fig|287.6655.peg.477, fig|287.6655.peg.3770, fig|287.6655.peg.3973, fig|287.6655.peg.830, fig|287.6655.peg.460, fig|287.6655.peg.1341, fig|287.6655.peg.1917, fig|287.6655.peg.3768, fig|287.6655.peg.3362, fig|287.6655.peg.1171, fig|287.6655.peg.2426, fig|287.6655.peg.1628, fig|287.6655.peg.1652, fig|287.6655.peg.5511, fig|287.6655.peg.208, fig|287.6655.peg.3174, fig|287.6655.peg.2118, fig|287.6655.peg.5567, fig|287.6655.peg.3223, fig|287.6655.peg.5444, fig|287.6655.peg.2746, fig|287.6655.peg.2749, fig|287.6655.peg.2745, fig|287.6655.peg.195, fig|287.6655.peg.3650, fig|287.6655.peg.194, fig|287.6655.peg.229, fig|287.6655.peg.228, fig|287.6655.peg.2070, fig|287.6655.peg.139, fig|287.6655.peg.1389, fig|287.6655.peg.1391, fig|287.6655.peg.1392, fig|287.6655.peg.1390, fig|287.6655.peg.4154, fig|287.6655.peg.1667, fig|287.6655.peg.4671, fig|287.6655.peg.5787, fig|287.6655.peg.1358, fig|287.6655.peg.1856, fig|287.6655.peg.4834, fig|287.6655.peg.3101, fig|287.6655.peg.3103, fig|287.6655.peg.3102, fig|287.6655.peg.321, fig|287.6655.peg.319, fig|287.6655.peg.320, fig|287.6655.peg.5248, fig|287.6655.peg.3974, fig|287.6655.peg.5069, fig|287.6655.peg.5070, fig|287.6655.peg.5071, fig|287.6655.peg.2387, fig|287.6655.peg.175, fig|287.6655.peg.2789, fig|287.6655.peg.2800, fig|287.6655.peg.2794, fig|287.6655.peg.2791, fig|287.6655.peg.2792, fig|287.6655.peg.2795, fig|287.6655.peg.2797, fig|287.6655.peg.2796, fig|287.6655.peg.2799, fig|287.6655.peg.2788, fig|287.6655.peg.2798, fig|287.6655.peg.2790, fig|287.6655.peg.2793, fig|287.6655.peg.2787, fig|287.6655.peg.1989, fig|287.6655.peg.2192, fig|287.6655.peg.470, fig|287.6655.peg.464, fig|287.6655.peg.1720, fig|287.6655.peg.1719, fig|287.6655.peg.1721, fig|287.6655.peg.5027, fig|287.6655.peg.4878, fig|287.6655.peg.5717, fig|287.6655.peg.3183, fig|287.6655.peg.916, fig|287.6655.peg.297, fig|287.6655.peg.299, fig|287.6655.peg.300, fig|287.6655.peg.298, fig|287.6655.peg.5651, fig|287.6655.peg.3951, fig|287.6655.peg.3871, fig|287.6655.peg.1874, fig|287.6655.peg.4093, fig|287.6655.peg.4095, fig|287.6655.peg.4094, fig|287.6655.peg.4096, fig|287.6655.peg.4572, fig|287.6655.peg.858, fig|287.6655.peg.1866, fig|287.6655.peg.5546, fig|287.6655.peg.1978, fig|287.6655.peg.1238, fig|287.6655.peg.1239, fig|287.6655.peg.4252, fig|287.6655.peg.5760, fig|287.6655.peg.5082, fig|287.6655.peg.4975, fig|287.6655.peg.1598, fig|287.6655.peg.2710, fig|287.6655.peg.29, fig|287.6655.peg.118, fig|287.6655.peg.116, fig|287.6655.peg.115, fig|287.6655.peg.5656, fig|287.6655.peg.4159, fig|287.6655.peg.4900, fig|287.6655.peg.5393, fig|287.6655.peg.1482, fig|287.6655.peg.2864, fig|287.6655.peg.3876, fig|287.6655.peg.3093, fig|287.6655.peg.4379

Subsystem: Transport